AGORA2 Escherichia coli KTE72: Tryptophan metabolism
Organism: Escherichia coli KTE72
18 reactions and 29 genes.

1. 5-Hydroxy-L-Tryptophan Decarboxy-Lyase (5HLTDL), EC 4.1.1.28
   5-hydroxy-L-tryptophan + H+ -> CO2 + Serotonin  (cytosol)
   Genes: A1UG_RS00090 or WP_001005579.1

2. 5-Hydroxykynurenamine Decarboxy-Lyase (5HXKYNDCL), EC 4.1.1.28
   5-hydroxykynurenine + H+ -> 5-Hydroxykynurenamine + CO2  (cytosol)
   Genes: A1UG_RS00090 or WP_001005579.1

3. Acetyl Coenzyme A C-Acetyltransferase (ACACT1r), EC 2.3.1.9
   2 Acetyl-CoA <-> Acetoacetyl-CoA + CoA  (cytosol)
   Genes: (WP_000531977.1 or A1UG_RS00650 or A1UG_RS08970 or WP_000438714.1 or A1UG_RS09760) or (A1UG_RS09760 or WP_000656011.1 or A1UG_RS05770 or WP_000786533.1 or A1UG_RS08970 or A1UG_RS00650)

4. anthranilate synthase (ANS), EC 4.1.3.27
   chorismate + L-glutamine -> anthranilate + L-glutamate + H+ + Pyruvate  (cytosol)
   Genes: 1182679.3.1460_1.peg or 1182679.3.2151_1.peg

5. anthranilate phosphoribosyltransferase (ANPRT), EC 2.4.2.18
   anthranilate + 5-Phospho-alpha-D-ribose 1-diphosphate -> Diphosphate + N-(5-Phospho-D-ribosyl)anthranilate  (cytosol)
   Genes: 1182679.3.1459_5.peg

6. phosphoribosylanthranilate isomerase (PRAI), EC 5.3.1.24
   N-(5-Phospho-D-ribosyl)anthranilate <-> 1-(2-Carboxyphenylamino)-1-deoxy-D-ribulose 5-phosphate  (cytosol)
   Genes: 1182679.3.1458_9_6.peg

7. indole-3-glycerol-phosphate synthase (IGPS), EC 4.1.1.48
   1-(2-Carboxyphenylamino)-1-deoxy-D-ribulose 5-phosphate + H+ -> C-(3-Indolyl)-glycerol 3-phosphate + CO2 + H2O  (cytosol)
   Genes: 1182679.3.1458_9_6.peg

8. tryptophan synthase (indoleglycerol phosphate) (TRPS1), EC 4.2.1.20
   C-(3-Indolyl)-glycerol 3-phosphate + L-serine -> Glyceraldehyde 3-phosphate + H2O + L-tryptophan  (cytosol)
   Genes: 1182679.3.1456_10.peg or 1182679.3.1457_11.peg

9. (1S,2R)-1-C-(indol-3-yl)glycerol 3-phosphate (TRPS3r), EC 4.2.1.20
   C-(3-Indolyl)-glycerol 3-phosphate <-> Glyceraldehyde 3-phosphate + Indole  (cytosol)
   Genes: (A1UG_RS14460 and A1UG_RS14465) or A1UG_RS19160

10. tryptophan synthase (indole) (TRPS2), EC 4.2.1.122, 4.2.1.20
   Indole + L-serine -> H2O + L-tryptophan  (cytosol)
   Genes: (A1UG_RS14460 and A1UG_RS14465) or A1UG_RS19160

11. L-Tryptophan Decarboxy-Lyase (LTDCL), EC 4.1.1.28
   H+ + L-tryptophan -> CO2 + Tryptamine  (cytosol)
   Genes: A1UG_RS00090 or WP_001005579.1

12. Tryptophan 2-monooxygenase (L_TRPCOO), EC 1.13.12.3
   O2 + L-tryptophan -> CO2 + H2O + Indole-3-acetamide  (cytosol)

13. Tryptophanase (L-tryptophan) irreversible (TRPAS2i)
   H2O + L-tryptophan -> Indole + Ammonium + Pyruvate  (cytosol)

14. anthranilate synthase 2 (ANS2), EC 4.1.3.27
   chorismate + Ammonium -> anthranilate + H2O + H+ + Pyruvate  (cytosol)
   Genes: (A1UG_RS14445 and A1UG_RS14450) or (WP_000052185.1 or A1UG_RS19260)

15. 5-(2-Formylethyl)-4,6-dihydroxypicolinate: NADP+ Oxidoreductase (FEDHPNTOR)
   5-(beta-Formylethyl)-4,6-dihydroxypicolinate + H2O + NADP+ <-> 5-(beta-Carboxyethyl)-4,6-dihydroxypicolinate + 2 H+ + NADPH  (cytosol)
   Genes: WP_001289178.1 or A1UG_RS02780 or WP_000799949.1

16. 5-(2-Formylethyl)-4,6-dihydroxypicolinate: NAD+ Oxidoreductase (FEDHPOR)
   5-(beta-Formylethyl)-4,6-dihydroxypicolinate + H2O + NAD+ <-> 5-(beta-Carboxyethyl)-4,6-dihydroxypicolinate + 2 H+ + NADH  (cytosol)
   Genes: A1UG_RS02780 or WP_001289178.1 or WP_000799949.1

17. Catalase (HMR_4227), EC 1.11.1.6
   2 3-hydroxyanthranilate + 4 O2 -> Cinnavalininate + 2 Hydrogen peroxide + 4 H+ + 2 superoxide  (cytosol)
   Genes: A1UG_RS00155 or A1UG_RS12540

18. Picolinic Acid Decarboxylase (PCLAD), EC 4.1.1.45
   cis,cis-2-amino-3-(3-oxoprop-1-enyl)but-2-enedioate + H+ -> 2-aminomuconate 6-semialdehyde(1-) + CO2  (cytosol)
   Genes: WP_001309803.1